AGORA2 Enterococcus faecium E1636: Reactions with no subsystem
Organism: Enterococcus faecium E1636
9 reactions and 14 genes.

1. ATP synthase (four protons for one ATP) (ATPS4), EC 3.6.3.14
   ADP [cytosol] + 4 H+ [extracellular space] + phosphate [cytosol] -> ATP [cytosol] + H2O [cytosol] + 3 H+ [cytosol]
   Genes: unknown gene and EFME1636_RS14535 and EFME1636_RS14555 and unknown genes and EFME1636_RS14545 and unknown gene and EFME1636_RS14550 and EFME1636_RS14540
   MetaNetX MNXR81785

2. Fe2 NAD oxidoreductase (FE2DH)
   2 Fe2+ + H+ + NAD+ <-> 2 Fe3+ + NADH  (cytosol)
   Genes: EFME1636_RS17615 or EFME1636_RS11245
   MetaNetX MNXR7459

3. bio1
   0.0079397 10-Formyltetrahydrofolate + 0.0079397 2-Demethylmenaquinone 8 + 0.0079397 5-Methyltetrahydrofolate + 0.0079397 acyl carrier protein + 0.0018061 Peptidoglycan polymer (n subunits) + 0.0079397 Adenosylcobalamin + 0.0018061 Anteisoheptadecanoyllipoteichoic acid (n=24), linked, unsubstituted + 0.0018061 Anteisoheptadecanoyllipoteichoic acid (n=24), linked, N-acetyl-D-glucosamine + 0.0018061 Anteisoheptadecanoyllipoteichoic acid (n=24), linked, D-alanine substituted + 0.0018061 Anteisoheptadecanoyllipoteichoic acid (n=24), linked, glucose substituted + 0.26756 L-alanine + 0.0079397 S-Adenosyl-L-methionine + 0.1934 L-arginine + 0.14833 L-asparagine + 0.14833 L-aspartate + 41.2914 ATP + 0.0079397 calcium(2+) + 0.0079397 Chloride + 0.0085871 cardiolipin (tetraoctadecanoyl, n-C18:0) + 0.0085871 cardiolipin (14-methyl-hexadecanoyl, anteiso-C17) + 0.0085871 cardiolipin (15-methyl-hexadecanoyl, iso-C17) + 0.0079397 CoA + 0.0079397 Co2+ + 0.026124 CTP + 0.0079397 Cu2+ + 0.056954 L-cysteine + 0.016717 dATP + 0.010159 dCTP + 0.010159 dGTP + DNA replication + 0.016717 dTTP + 0.0079397 FAD + 0.0079397 Fe2+ + 0.0079397 Fe3+ + 0.261 L-glutamine + 0.261 L-glutamate + 0.40933 Glycine + 0.0018061 glycerol teichoic acid (n=45), linked, unsubstituted + 0.0018061 glycerol teichoic acid (n=45), linked, D-ala substituted + 0.0018061 glycerol teichoic acid (n=45), linked, glucose substituted + 0.0079397 Reduced glutathione + 0.042403 GTP + 41.257 H+ + 0.081948 L-histidine + 0.0018061 Isoheptadecanoyllipoteichoic acid (n=24), linked, unsubstituted + 0.0018061 Isoheptadecanoyllipoteichoic acid (n=24), linked, N-acetyl-D-glucosamine + 0.0018061 Isoheptadecanoyllipoteichoic acid (n=24), linked, D-alanine substituted + 0.0018061 Isoheptadecanoyllipoteichoic acid (n=24), linked, glucose substituted + 0.27043 L-isoleucine + 0.0079397 potassium + 0.34746 L-leucine + 0.3237 L-lysine + 0.1135 L-methionine + 0.0079397 magnesium + 0.0079397 Mn2+ + 0.0079397 Menaquinone 8 + 0.0079397 NAD+ + 0.0079397 NADP+ + 0.0085871 phosphatidylethanolamine (dioctadecanoyl, n-C18:0) + 0.0085871 Phosphatidylethanolamine (14-methyl-hexadecanoyl, anteiso-C17) + 0.0085871 Phosphatidylethanolamine (15-methyl-hexadecanoyl, iso-C17) + 0.0085871 Phosphatidylglycerol (dioctadecanoyl, n-C18:0) + 0.0085871 Phosphatidylglycerol (14-methyl-hexadecanoyl, anteiso-C17) + 0.0085871 Phosphatidylglycerol (15-methyl-hexadecanoyl, iso-C17) + 0.17619 L-phenylalanine + 0.0079397 Protoheme + 0.16103 L-proline + Protein biosynthesis + 0.0079397 Putrescine + 0.0079397 Pyridoxal 5-phosphate + 0.0079397 Ubiquinone-8 + 0.0079397 Riboflavin + RNA transcription + 0.21675 L-serine + 0.0079397 Siroheme + 0.0079397 sulfate + 0.0079397 Spermidine + 0.0018061 Stearoyllipoteichoic acid (n=24), linked, unsubstituted + 0.0018061 Stearoyllipoteichoic acid (n=24), linked, N-acetyl-D-glucosamine + 0.0018061 Stearoyllipoteichoic acid (n=24), linked, D-alanine substituted + 0.0018061 Stearoyllipoteichoic acid (n=24), linked, glucose substituted + 0.0018061 minor teichoic acid (acetylgalactosamine glucose phosphate, n=30) + 0.0079397 5,6,7,8-Tetrahydrofolate + 0.0079397 Thiamine diphosphate + 0.18684 L-threonine + 0.054496 L-tryptophan + 0.11104 L-tyrosine + 0.0018061 Undecaprenyl diphosphate + 0.028225 UTP + 0.30772 L-valine + 0.0079397 Zinc -> 0.0072242 Peptidoglycan polymer (n-1 subunits) + 41.257 ADP + 0.0079397 apoprotein + Produced biomass + 0.0079397 Cobinamide + 0.0079397 5,6-Dimethylbenzimidazole + 45.354 H2O + 41.2491 phosphate + 0.1849 Diphosphate  (cytosol)

4. flavin reductase (NAD) (FLVRx), EC 1.5.1.36, 1.5.1.41
   H+ + NADH + Riboflavin -> NAD+ + Reduced riboflavin  (cytosol)
   Genes: EFME1636_RS07840
   MetaNetX MNXR82867

5. frdo (FRDO), EC 1.18.1.2
   Reduced ferredoxin + NADP+ -> Oxidized ferredoxin + H+ + NADPH  (cytosol)
   Genes: WP_002296073.1

6. NADH dehydrogenase (menaquinone-8 & 0 protons) (NADH10), EC 1.6.5.3
   H+ + Menaquinone 8 + NADH -> Menaquinol 8 + NAD+  (cytosol)
   Genes: E6A31_RS06170 [WP_002289543.1] or WP_002298269.1 or EFME1636_RS17810 or WP_002287459.1
   MetaNetX MNXR83428

7. NADH dehydrogenase (ubiquinone-8 ) (NADH5), EC 1.6.5.3
   H+ + NADH + Ubiquinone-8 -> NAD+ + Ubiquinol-8  (cytosol)
   Genes: EFME1636_RS17810 or WP_002287459.1 or WP_002298269.1 or E6A31_RS06170 [WP_002289543.1]
   MetaNetX MNXR83430

8. NADH dehydrogenase (demethylmenaquinone-8 & 0 protons) (NADH9), EC 1.6.5.3
   2-Demethylmenaquinone 8 + H+ + NADH -> 2-Demethylmenaquinol 8 + NAD+  (cytosol)
   Genes: WP_002298269.1 or WP_002287459.1 or EFME1636_RS17810 or E6A31_RS06170 [WP_002289543.1]
   MetaNetX MNXR26765

9. sn-glycerol 3-phosphate:quinone oxidoreductase (SNG3PQOR)
   Glycerol 3-phosphate + Chinone <-> Dihydroxyacetone phosphate + Hydroquinone  (cytosol)
   Genes: E6A31_RS10220 [WP_002287121.1]